# Pantothenate and CoA biosynthesis - Mucilaginibacter sp. KACC 22773
KEGG pathway muk00770
Organism: Mucilaginibacter sp. KACC 22773 (Prokaryotes > Bacteria > Bacteroidota > Mucilaginibacter)
The steps and any description are KEGG's general ones. This genome's genes are matched to them by orthology.
Only part of this genome's gene assignments is listed here.
Class: Metabolism > Metabolism of cofactors and vitamins

[Reactions]
- Pyruvate => (S)-2-Acetolactate. (S)-2-Acetolactate + CO2 <=> 2 Pyruvate (R00226, EC 2.2.1.6). Catalysed by acetolactate synthase I/III small subunit: ilvN (PQ469_04180).
